Cell Envelope Biosynthesis, Cellulose Metabolism in an organism or community that the file does not name
Subsystem of GCF_040093915.1 (pascalaldo/bigg_models_data), a genome-scale metabolic model of an organism or community that the file does not name. It holds 3 reactions.
The model file names no subsystems; reactions are grouped by the subsystem or pathway that their identifiers have in BiGG, VMH, KEGG or MetaCyc, so a group may be only a fragment of its pathway.

reaction | equation | compartment | EC | gene rule | PMID
CELLS: Cellulose synthase  UDP forming | H2O [cytosol] + 4 UDPglucose [cytosol] => Cellulose (n=4 repeating units) [periplasm] + 4 H+ [cytosol] + 4 UDP [cytosol] | several | - | - | -
CELASEpp: Endo 1 4 D glucanase cellolose | Cellulose (n=4 repeating units) + H2O => 2 Cellobiose | periplasm | - | - | -
BGLApp: Beta glucosidase  periplasmic | Cellobiose + H2O => 2 D-Glucose | periplasm | - | - | -